choline biosynthesis III in an organism or community that the file does not name
Subsystem of filtered-Reactions.tbl (DriesClose/Validation-PaRMMoSaHN), a genome-scale metabolic model of an organism or community that the file does not name. It holds 4 reactions and 1 gene.

1. CDP-choline:1,2-diacyl-sn-glycerol cholinephosphotransferase, EC 2.7.8.2, 2.7.8.16
   CDPcholine + 1,2-Diacyl-sn-glycerol → H+ + CMP + Lecithin  (cytosol)
   Genes: HFBJIN_07560

2. CDP-choline:1-alkyl-2-acetylglycerol cholinephosphotransferase, EC 2.7.8.2, 2.7.8.16
   CDPcholine + 1-Alkyl-2-acetyl-sn-glycerol ⇌ H+ + CMP + 2-Acetyl-1-alkyl-sn-glycero-3-phosphocholine  (cytosol)
   Genes: HFBJIN_07560

3. CMP-N-trimethyl-2-aminoethylphosphonate:1,2-diacylglycerol cholinephosphotransferase, EC 2.7.8.2, 2.7.8.16
   1,2-Diacyl-sn-glycerol + CMP-2-trimethylaminoethylphosphonate ⇌ H+ + CMP + Diacylglyceryl-2-trimethylaminoethylphosphonate  (cytosol)
   Genes: HFBJIN_07560

4. rxn07266, EC 2.7.8.2, 2.7.8.16
   CDPcholine + 1-Alkyl-2-acylglycerol ⇌ H+ + CMP + 1-Radyl-2-acyl-sn-glycero-3-phosphocholine  (cytosol)
   Genes: HFBJIN_07560